# De Novo Triacylglycerol Biosynthesis TG(18:1(11Z)/20:0/20:3(5Z,8Z,11Z)) (SMP0090245, PW091265)

Organism: Rattus norvegicus
Category: Metabolic

## Summary
A triglyceride (TG, triacylglycerol, TAG, or triacylglyceride) is an ester derived from glycerol and three fatty acids. Triglycerides are the main constituents of body fat in humans and other animals, as well as vegetable fat. They are also present in the blood to enable the bidirectional transference of adipose fat and blood glucose from the liver, and are a major component of human skin oils (Wikipedia). De novo biosynthesis of triglycerides is also known as the phosphatidic acid pathway, and it is mainly associated with the liver and adipose tissue. All membrane-localized enzymes are coloured dark green in the image. First, dihydroxyacetone phosphate (or glycerone phosphate) from glycolysis is used by the cytosolic enzyme glycerol-3-phosphate dehydrogenase [NAD(+)] to synthesize sn-glycerol 3-phosphate. Second, the mitochondrial outer membrane enzyme glycerol-3-phosphate acyltransferase esterifies an acyl-group to the sn-1 position of sn-glycerol 3-phosphate to form 1-acyl-sn-glycerol 3-phosphate (lysophosphatidic acid or LPA). The next three steps are localized to the endoplasmic reticulum membrane. The enzyme 1-acyl-sn-glycerol-3-phosphate acyltransferase converts LPA into phosphatidic acid (1,2-diacyl-sn-glycerol 3-phosphate) by esterifying an acyl-group to the sn-2 position of the glycerol backbone. Next, magnesium-dependent phosphatidate phosphatase catalyzes the conversion of phosphatidic acid into diacylglycerol. Last, the enzyme diacylglycerol O-acyltransferase synthesizes triacylglycerol from diacylglycerol and a fatty acyl-CoA.

## Proteins
Glycerol-3-phosphate dehydrogenase [NAD(+)] (Gpd1l, D3ZAP9); Glycerol-3-phosphate acyltransferase 2, mitochondrial (Gpat2, D3ZI76); 1-acylglycerol-3-phosphate O-acyltransferase 1; Lipin 2; Diacylglycerol O-acyltransferase 1 (Dgat1, Q9ERM3)

## Metabolites
Coenzyme A; DG(18:1(11Z)/20:0/0:0); Dihydroxyacetone phosphate; Eicosanoyl-CoA; Glycerol 3-phosphate; Hydrogen Ion; LPA(18:1(11Z)/0:0); Meadoyl-CoA; NAD; NADH; PA(18:1(11Z)/20:0); Phosphate; TG(18:1(11Z)/20:0/20:3(5Z,8Z,11Z)); Water; cis-Vaccenoyl-CoA

## Steps
1. NADH + Dihydroxyacetone phosphate + Hydrogen Ion => NAD + Glycerol 3-phosphate; enzyme: Glycerol-3-phosphate dehydrogenase [NAD(+)], cytoplasmic (Gpd1l)
2. Glycerol 3-phosphate + cis-Vaccenoyl-CoA => Coenzyme A + LPA(18:1(11Z)/0:0); enzyme: Glycerol-3-phosphate acyltransferase 2, mitochondrial (Gpat2)
3. Transport: LPA(18:1(11Z)/0:0) [Mitochondrial Outer Membrane] => LPA(18:1(11Z)/0:0) [Endoplasmic Reticulum Membrane]
4. Eicosanoyl-CoA + LPA(18:1(11Z)/0:0) => Coenzyme A + PA(18:1(11Z)/20:0); enzyme: 1-acylglycerol-3-phosphate O-acyltransferase 1
5. Water + PA(18:1(11Z)/20:0) => DG(18:1(11Z)/20:0/0:0) + Phosphate; enzyme: Lipin 2
6. DG(18:1(11Z)/20:0/0:0) + Meadoyl-CoA => Coenzyme A + TG(18:1(11Z)/20:0/20:3(5Z,8Z,11Z)); enzyme: Diacylglycerol O-acyltransferase (Dgat1)

## Linked pathways
Glycolysis via Dihydroxyacetone phosphate